Glycerophospholipid metabolism in an organism or community that the file does not name
Subsystem of SRR9220362.asm1 (Gibbons-Lab/2021_microbiome_course_data), a genome-scale metabolic model of an organism or community that the file does not name. It holds 88 reactions and 8 genes.
The model file names no subsystems; reactions are grouped by the subsystem or pathway that their identifiers have in BiGG, VMH, KEGG or MetaCyc, so a group may be only a fragment of its pathway.

reaction | equation | compartment | EC | gene rule | PMID
2AGPEAT120: 2-acyl-glycerophospho-ethanolamine acyltransferase (n-C12:0) | 2-Acyl-sn-glycero-3-phosphoethanolamine (n-C12:0) + ATP + Dodecanoate (n-C12:0) → AMP + Phosphatidylethanolamine (didodecanoyl, n-C12:0) + Diphosphate | cytosol | - | k141_14_68 | -
2AGPEAT140: 2-acyl-glycerophospho-ethanolamine acyltransferase (n-C14:0) | 2-Acyl-sn-glycero-3-phosphoethanolamine (n-C14:0) + ATP + Tetradecanoate (n-C14:0) → AMP + Phosphatidylethanolamine (ditetradecanoyl, n-C14:0) + Diphosphate | cytosol | - | k141_14_68 | -
2AGPEAT160: 2-acyl-glycerophospho-ethanolamine acyltransferase (n-C16:0) | 2-Acyl-sn-glycero-3-phosphoethanolamine (n-C16:0) + ATP + Hexadecanoate (n-C16:0) → AMP + Phosphatidylethanolamine (dihexadecanoyl, n-C16:0) + Diphosphate | cytosol | 2.3.1.40 | k141_14_68 | -
2AGPEAT180: 2-acyl-glycerophospho-ethanolamine acyltransferase (n-C18:0) | 2-Acyl-sn-glycero-3-phosphoethanolamine (n-C18:0) + ATP + Octadecanoate (n-C18:0) → AMP + Phosphatidylethanolamine (dioctadecanoyl, n-C18:0) + Diphosphate | cytosol | 2.3.1.40 | k141_14_68 | -
2AGPEAT181: 2-acyl-glycerophospho-ethanolamine acyltransferase (n-C18:1) | 2-Acyl-sn-glycero-3-phosphoethanolamine (n-C18:1) + ATP + Octadecenoate (n-C18:1) → AMP + Phosphatidylethanolamine (dioctadec-11-enoyl, n-C18:1) + Diphosphate | cytosol | - | k141_14_68 | -
2AGPGAT120: 2-acyl-glycerophospho-glycerol acyltransferase (n-C12:0) | 2-Acyl-sn-glycero-3-phosphoglycerol (n-C12:0) + ATP + Dodecanoate (n-C12:0) → AMP + Phosphatidylglycerol (didodecanoyl, n-C12:0) + Diphosphate | cytosol | - | k141_14_68 | -
2AGPGAT140: 2-acyl-glycerophospho-glycerol acyltransferase (n-C14:0) | 2-Acyl-sn-glycero-3-phosphoglycerol (n-C14:0) + ATP + Tetradecanoate (n-C14:0) → AMP + Phosphatidylglycerol (ditetradecanoyl, n-C14:0) + Diphosphate | cytosol | - | k141_14_68 | -
2AGPGAT160: 2-acyl-glycerophospho-glycerol acyltransferase (n-C16:0) | 2-Acyl-sn-glycero-3-phosphoglycerol (n-C16:0) + ATP + Hexadecanoate (n-C16:0) → AMP + Phosphatidylglycerol (dihexadecanoyl, n-C16:0) + Diphosphate | cytosol | - | k141_14_68 | -
CLPNS160: Cardiolipin synthase (n-C16:0) | 2 Phosphatidylglycerol (dihexadecanoyl, n-C16:0) ⇌ Cardiolipin (tetrahexadecanoyl, n-C16:0) + Glycerol | cytosol | - | - | -
CLS | CDP-1,2-dihexadecanoylglycerol + Phosphatidylglycerol (dihexadecanoyl, n-C16:0) ⇌ Cardiolipin (tetrahexadecanoyl, n-C16:0) + CMP + H+ | cytosol | - | - | -
2AGPGAT180: 2-acyl-glycerophospho-glycerol acyltransferase (n-C18:0) | 2-Acyl-sn-glycero-3-phosphoglycerol (n-C18:0) + ATP + Octadecanoate (n-C18:0) → AMP + Phosphatidylglycerol (dioctadecanoyl, n-C18:0) + Diphosphate | cytosol | - | k141_14_68 | -
2AGPGAT181: 2-acyl-glycerophospho-glycerol acyltransferase (n-C18:1) | 2-Acyl-sn-glycero-3-phosphoglycerol (n-C18:1) + ATP + Octadecenoate (n-C18:1) → AMP + Phosphatidylglycerol (dioctadec-11-enoyl, n-C18:1) + Diphosphate | cytosol | - | k141_14_68 | -
DAGK140: Diacylglycerol kinase (n-C14:0) | 1,2-Diacyl-sn-glycerol (ditetradecanoyl, n-C14:0) + ATP → ADP + H+ + 1,2-ditetradecanoyl-sn-glycerol 3-phosphate | cytosol | - | - | -
DASYN140: CDP-diacylglycerol synthetase (n-C14:0) | CTP + H+ + 1,2-ditetradecanoyl-sn-glycerol 3-phosphate → CDP-1,2-ditetradecanoylglycerol + Diphosphate | cytosol | 2.7.7.41 | k141_5_466 | -
PGSA140: Phosphatidylglycerol synthase (n-C14:0) | CDP-1,2-ditetradecanoylglycerol + Glycerol 3-phosphate → CMP + H+ + Phosphatidylglycerophosphate (ditetradecanoyl, n-C14:0) | cytosol | - | k141_5_455 or k141_8_61 | -
DAGK141: Diacylglycerol kinase (n-C14:1) | 1,2-Diacyl-sn-glycerol (ditetradec-7-enoyl, n-C14:1) + ATP → ADP + H+ + 1,2-ditetradec-7-enoyl-sn-glycerol 3-phosphate | cytosol | - | - | -
DASYN141: CDP-diacylglycerol synthetase (n-C14:1) | CTP + H+ + 1,2-ditetradec-7-enoyl-sn-glycerol 3-phosphate → CDP-1,2-ditetradec-7-enoylglycerol + Diphosphate | cytosol | 2.7.7.41 | k141_5_466 | -
PGSA141: Phosphatidylglycerol synthase (n-C14:1) | CDP-1,2-ditetradec-7-enoylglycerol + Glycerol 3-phosphate → CMP + H+ + Phosphatidylglycerophosphate (ditetradec-7-enoyl, n-C14:1) | cytosol | - | k141_5_455 or k141_8_61 | -
DAGK160: Diacylglycerol kinase (n-C16:0) | 1,2-Diacyl-sn-glycerol (dihexadecanoyl, n-C16:0) + ATP → ADP + H+ + 1,2-dihexadecanoyl-sn-glycerol 3-phosphate | cytosol | 2.7.1.107 | - | -
DASYN160: CDP-diacylglycerol synthetase (n-C16:0) | CTP + H+ + 1,2-dihexadecanoyl-sn-glycerol 3-phosphate → CDP-1,2-dihexadecanoylglycerol + Diphosphate | cytosol | 2.7.7.41 | k141_5_466 | -
CDAPPA160: CDP-Diacylglycerol pyrophostatase (n-C16:0) | CDP-1,2-dihexadecanoylglycerol + H2O → CMP + 2 H+ + 1,2-dihexadecanoyl-sn-glycerol 3-phosphate | cytosol | 3.6.1.26 | - | -
PGSA160: Phosphatidylglycerol synthase (n-C16:0) | CDP-1,2-dihexadecanoylglycerol + Glycerol 3-phosphate → CMP + H+ + Phosphatidylglycerophosphate (dihexadecanoyl, n-C16:0) | cytosol | 2.7.8.5 | k141_5_455 or k141_8_61 | -
PGPP160: Phosphatidylglycerol phosphate phosphatase (n-C16:0) | H2O + Phosphatidylglycerophosphate (dihexadecanoyl, n-C16:0) → Phosphatidylglycerol (dihexadecanoyl, n-C16:0) + Phosphate | cytosol | 3.1.3.27 | k141_19_10 | -
DAGK161: Diacylglycerol kinase (n-C16:1) | 1,2-Diacyl-sn-glycerol (dihexadec-9-enoyl, n-C16:1) + ATP → ADP + H+ + 1,2-dihexadec-9-enoyl-sn-glycerol 3-phosphate | cytosol | - | - | -
DASYN161: CDP-diacylglycerol synthetase (n-C16:1) | CTP + H+ + 1,2-dihexadec-9-enoyl-sn-glycerol 3-phosphate → CDP-1,2-dihexadec-9-enoylglycerol + Diphosphate | cytosol | 2.7.7.41 | k141_5_466 | -
PGSA161: Phosphatidylglycerol synthase (n-C16:1) | CDP-1,2-dihexadec-9-enoylglycerol + Glycerol 3-phosphate → CMP + H+ + Phosphatidylglycerophosphate (dihexadec-9-enoyl, n-C16:1) | cytosol | 2.7.8.5 | k141_5_455 or k141_8_61 | -
DAGK180: Diacylglycerol kinase (n-C18:0) | 1,2-Diacyl-sn-glycerol (dioctadecanoyl, n-C18:0) + ATP → ADP + H+ + 1,2-dioctadecanoyl-sn-glycerol 3-phosphate | cytosol | - | - | -
DASYN180: CDP-diacylglycerol synthetase (n-C18:0) | CTP + H+ + 1,2-dioctadecanoyl-sn-glycerol 3-phosphate → CDP-1,2-dioctadecanoylglycerol + Diphosphate | cytosol | 2.7.7.41 | k141_5_466 | -
PGSA180: Phosphatidylglycerol synthase (n-C18:0) | CDP-1,2-dioctadecanoylglycerol + Glycerol 3-phosphate → CMP + H+ + Phosphatidylglycerophosphate (dioctadecanoyl, n-C18:0) | cytosol | 2.7.8.5 | k141_5_455 or k141_8_61 | -
DAGK181: Diacylglycerol kinase (n-C18:1) | 1,2-Diacyl-sn-glycerol (dioctadec-11-enoyl, n-C18:1) + ATP → ADP + H+ + 1,2-dioctadec-11-enoyl-sn-glycerol 3-phosphate | cytosol | - | - | -
DASYN181: CDP-diacylglycerol synthetase (n-C18:1) | CTP + H+ + 1,2-dioctadec-11-enoyl-sn-glycerol 3-phosphate → CDP-1,2-dioctadec-11-enoylglycerol + Diphosphate | cytosol | 2.7.7.41 | k141_5_466 | -
PGSA181: Phosphatidylglycerol synthase (n-C18:1) | CDP-1,2-dioctadec-11-enoylglycerol + Glycerol 3-phosphate → CMP + H+ + Phosphatidylglycerophosphate (dioctadec-11-enoyl, n-C18:1) | cytosol | 2.7.8.5 | k141_5_455 or k141_8_61 | -
G3PD1ir: Glycerol 3 phosphate dehydrogenase  NAD | Dihydroxyacetone phosphate + H+ + NADH ⇌ Glycerol 3-phosphate + NAD+ | cytosol | 1.1.1.8, 1.1.1.94 | k141_16_172 | -
G3PAT120: Glycerol-3-phosphate acyltransferase (C12:0) | Dodecanoyl-ACP (n-C12:0ACP) + Glycerol 3-phosphate → 1-dodecanoyl-sn-glycerol 3-phosphate + Acyl carrier protein | cytosol | 2.3.1.15 | - | -
AGPAT120: 1-tetradecanoyl-sn-glycerol 3-phosphate O-acyltransferase (n-C12:0) | 1-dodecanoyl-sn-glycerol 3-phosphate + Dodecanoyl-ACP (n-C12:0ACP) → Acyl carrier protein + 1,2-didodecanoyl-sn-glycerol 3-phosphate | cytosol | 2.3.1.51 | k141_8_51 | -
DASYN120: CDP-diacylglycerol synthetase (n-C12:0) | CTP + H+ + 1,2-didodecanoyl-sn-glycerol 3-phosphate → CDP-1,2-didodecanoylglycerol + Diphosphate | cytosol | 2.7.7.41 | k141_5_466 | -
PGSA120: Phosphatidylglycerol synthase (n-C12:0) | CDP-1,2-didodecanoylglycerol + Glycerol 3-phosphate → CMP + H+ + Phosphatidylglycerophosphate (didodecanoyl, n-C12:0) | cytosol | 2.7.8.5 | k141_5_455 or k141_8_61 | -
G3PAT141: Glycerol-3-phosphate acyltransferase (C14:1) | Glycerol 3-phosphate + Cis-tetradec-7-enoyl-[acyl-carrier protein] (n-C14:1) → 1-tetradec-7-enoyl-sn-glycerol 3-phosphate + Acyl carrier protein | cytosol | 2.3.1.15 | - | -
AGPAT141: 1-tetradec-7-enoyl-sn-glycerol 3-phosphate O-acyltransferase (n-C14:1) | 1-tetradec-7-enoyl-sn-glycerol 3-phosphate + Cis-tetradec-7-enoyl-[acyl-carrier protein] (n-C14:1) → Acyl carrier protein + 1,2-ditetradec-7-enoyl-sn-glycerol 3-phosphate | cytosol | 2.3.1.51 | k141_8_51 | -
G3PAT161: Glycerol-3-phosphate acyltransferase (C16:1) | Glycerol 3-phosphate + Cis-hexadec-9-enoyl-[acyl-carrier protein] (n-C16:1) → 1-hexadec-9-enoyl-sn-glycerol 3-phosphate + Acyl carrier protein | cytosol | 2.3.1.15 | - | -
AGPAT161: 1-hexadec-7-enoyl-sn-glycerol 3-phosphate O-acyltransferase (n-C16:1) | 1-hexadec-9-enoyl-sn-glycerol 3-phosphate + Cis-hexadec-9-enoyl-[acyl-carrier protein] (n-C16:1) → Acyl carrier protein + 1,2-dihexadec-9-enoyl-sn-glycerol 3-phosphate | cytosol | 2.3.1.51 | k141_8_51 | -
GPDDA1: Glycerophosphodiester phosphodiesterase (Glycerophosphocholine) | Sn-Glycero-3-phosphocholine + H2O → Choline + Glycerol 3-phosphate + H+ | cytosol | 3.1.4.2, 3.1.4.46 | k141_16_102 | -
GPDDA2: Glycerophosphodiester phosphodiesterase (Glycerophosphoethanolamine) | Sn-Glycero-3-phosphoethanolamine + H2O → Ethanolamine + Glycerol 3-phosphate + H+ | cytosol | 3.1.4.2, 3.1.4.46 | k141_16_102 | -
GPDDA5: Glycerophosphodiester phosphodiesterase (Glycerophosphoinositol) | Sn-Glycero-3-phospho-1-inositol + H2O → Glycerol 3-phosphate + H+ + Myo-Inositol | cytosol | 3.1.4.44 | k141_16_102 | -
LPLIPAL2G141: Lysophospholipase L2 (2-acylglycerophosphoglycerol, n-C14:1) | 2-Acyl-sn-glycero-3-phosphoglycerol (n-C14:1) + H2O → Glycerophosphoglycerol + H+ + Tetradecenoate (n-C14:1) | cytosol | - | - | -
GPDDA4: Glycerophosphodiester phosphodiesterase (Glycerophosphoglycerol) | Glycerophosphoglycerol + H2O → Glycerol 3-phosphate + Glycerol + H+ | cytosol | 3.1.4.46 | k141_16_102 | -
2AGPEAT141: 2-acyl-glycerophospho-ethanolamine acyltransferase (n-C14:1) | 2-Acyl-sn-glycero-3-phosphoethanolamine (n-C14:1) + ATP + Tetradecenoate (n-C14:1) → AMP + Phosphatidylethanolamine (ditetradec-7-enoyl, n-C14:1) + Diphosphate | cytosol | - | k141_14_68 | -
2AGPGAT141: 2-acyl-glycerophospho-glycerol acyltransferase (n-C14:1) | 2-Acyl-sn-glycero-3-phosphoglycerol (n-C14:1) + ATP + Tetradecenoate (n-C14:1) → AMP + Phosphatidylglycerol (ditetradec-7-enoyl, n-C14:1) + Diphosphate | cytosol | - | k141_14_68 | -
LPLIPAL2G161: Lysophospholipase L2 (2-acylglycerophosphoglycerol, n-C16:1) | 2-Acyl-sn-glycero-3-phosphoglycerol (n-C16:1) + H2O → Glycerophosphoglycerol + H+ + Hexadecenoate (n-C16:1) | cytosol | - | - | -
2AGPEAT161: 2-acyl-glycerophospho-ethanolamine acyltransferase (n-C16:1) | 2-Acyl-sn-glycero-3-phosphoethanolamine (n-C16:1) + ATP + Hexadecenoate (n-C16:1) → AMP + Phosphatidylethanolamine (dihexadec-9enoyl, n-C16:1) + Diphosphate | cytosol | - | k141_14_68 | -
2AGPGAT161: 2-acyl-glycerophospho-glycerol acyltransferase (n-C16:1) | 2-Acyl-sn-glycero-3-phosphoglycerol (n-C16:1) + ATP + Hexadecenoate (n-C16:1) → AMP + Phosphatidylglycerol (dihexadec-9-enoyl, n-C16:1) + Diphosphate | cytosol | - | k141_14_68 | -
PAPA141pp: Phosphatidate phosphatase (periplasmic, n-C14:1) | H2O + 1,2-ditetradec-7-enoyl-sn-glycerol 3-phosphate → 1,2-Diacyl-sn-glycerol (ditetradec-7-enoyl, n-C14:1) + Phosphate | periplasm | - | - | -
PAPA160pp: Phosphatidate phosphatase (periplasmic, n-C16:0) | H2O + 1,2-dihexadecanoyl-sn-glycerol 3-phosphate → 1,2-Diacyl-sn-glycerol (dihexadecanoyl, n-C16:0) + Phosphate | periplasm | 3.1.3.4 | - | -
PAPA161pp: Phosphatidate phosphatase (periplasmic, n-C16:1) | H2O + 1,2-dihexadec-9-enoyl-sn-glycerol 3-phosphate → 1,2-Diacyl-sn-glycerol (dihexadec-9-enoyl, n-C16:1) + Phosphate | periplasm | - | - | -
PGPP120pp: Phosphatidylglycerol phosphate phosphatase (periplasm, n-C14:0) | H2O + Phosphatidylglycerophosphate (didodecanoyl, n-C12:0) → Phosphatidylglycerol (didodecanoyl, n-C12:0) + Phosphate | periplasm | 3.1.3.27 | - | -
PLIPA1G120pp: Phospholipase A1 (phosphatidylglycerol, n-C12:0) (periplasm) | H2O + Phosphatidylglycerol (didodecanoyl, n-C12:0) → 2-Acyl-sn-glycero-3-phosphoglycerol (n-C12:0) + Dodecanoate (n-C12:0) + H+ | periplasm | - | - | -
PLIPA2G120pp: Phospholipase A2 (phosphatidylglycerol, n-C12:0) (periplasm) | H2O + Phosphatidylglycerol (didodecanoyl, n-C12:0) → 1-Acyl-sn-glycero-3-phosphoglycerol (n-C12:0) + Dodecanoate (n-C12:0) + H+ | periplasm | - | - | -
LPLIPAL1G120pp: Lysophospholipase L1 (2-acylglycerophosphoglycerol, n-C12:0) (periplasm) | 1-Acyl-sn-glycero-3-phosphoglycerol (n-C12:0) + H2O → Dodecanoate (n-C12:0) + Glycerophosphoglycerol + H+ | periplasm | - | - | -
PGPP140pp: Phosphatidylglycerol phosphate phosphatase (periplasm, n-C14:0) | H2O + Phosphatidylglycerophosphate (ditetradecanoyl, n-C14:0) → Phosphatidylglycerol (ditetradecanoyl, n-C14:0) + Phosphate | periplasm | - | - | -
CLPNS140pp: Cardiolipin synthase (periplasmic, n-C14:0) | 2 Phosphatidylglycerol (ditetradecanoyl, n-C14:0) ⇌ Cardiolipin (tetratetradecanoyl, n-C14:0) + Glycerol | periplasm | - | - | -
CLPNH140pp: Cardiolipin hydrolase (periplasm, n-C14:0) | Cardiolipin (tetratetradecanoyl, n-C14:0) + H2O → H+ + 1,2-ditetradecanoyl-sn-glycerol 3-phosphate + Phosphatidylglycerol (ditetradecanoyl, n-C14:0) | periplasm | - | - | -
PAPA140pp: Phosphatidate phosphatase (periplasmic, n-C14:0) | H2O + 1,2-ditetradecanoyl-sn-glycerol 3-phosphate → 1,2-Diacyl-sn-glycerol (ditetradecanoyl, n-C14:0) + Phosphate | periplasm | - | - | -
PLIPA1G140pp: Phospholipase A1 (phosphatidylglycerol, n-C14:0) (periplasm) | H2O + Phosphatidylglycerol (ditetradecanoyl, n-C14:0) → 2-Acyl-sn-glycero-3-phosphoglycerol (n-C14:0) + H+ + Tetradecanoate (n-C14:0) | periplasm | - | - | -
CLPNS180pp: Cardiolipin synthase (periplasmic, n-C18:0) | 2 Phosphatidylglycerol (dioctadecanoyl, n-C18:0) ⇌ Cardiolipin (tetraoctadecanoyl, n-C18:0) + Glycerol | periplasm | - | - | -
CLPNH180pp: Cardiolipin hydrolase (periplasm, n-C18:0) | Cardiolipin (tetraoctadecanoyl, n-C18:0) + H2O → H+ + 1,2-dioctadecanoyl-sn-glycerol 3-phosphate + Phosphatidylglycerol (dioctadecanoyl, n-C18:0) | periplasm | - | - | -
PAPA180pp: Phosphatidate phosphatase (periplasmic, n-C18:0) | H2O + 1,2-dioctadecanoyl-sn-glycerol 3-phosphate → 1,2-Diacyl-sn-glycerol (dioctadecanoyl, n-C18:0) + Phosphate | periplasm | - | - | -
PLIPA1G180pp: Phospholipase A1 (phosphatidylglycerol, n-C18:0) (periplasm) | H2O + Phosphatidylglycerol (dioctadecanoyl, n-C18:0) → 2-Acyl-sn-glycero-3-phosphoglycerol (n-C18:0) + H+ + Octadecanoate (n-C18:0) | periplasm | - | - | -
CLPNS181pp: Cardiolipin synthase (periplasmic, n-C18:1) | 2 Phosphatidylglycerol (dioctadec-11-enoyl, n-C18:1) ⇌ Cardiolipin (tetraoctadec-11-enoyl, n-C18:1) + Glycerol | periplasm | - | - | -
CLPNH181pp: Cardiolipin hydrolase (periplasm, n-C18:1) | Cardiolipin (tetraoctadec-11-enoyl, n-C18:1) + H2O → H+ + 1,2-dioctadec-11-enoyl-sn-glycerol 3-phosphate + Phosphatidylglycerol (dioctadec-11-enoyl, n-C18:1) | periplasm | - | - | -
PAPA181pp: Phosphatidate phosphatase (periplasmic, n-C18:1) | H2O + 1,2-dioctadec-11-enoyl-sn-glycerol 3-phosphate → 1,2-Diacyl-sn-glycerol (dioctadec-11-enoyl, n-C18:1) + Phosphate | periplasm | - | - | -
PLIPA1G181pp: Phospholipase A1 (phosphatidylglycerol, n-C18:1) (periplasm) | H2O + Phosphatidylglycerol (dioctadec-11-enoyl, n-C18:1) → 2-Acyl-sn-glycero-3-phosphoglycerol (n-C18:1) + H+ + Octadecenoate (n-C18:1) | periplasm | - | - | -
PGPP141pp: Phosphatidylglycerol phosphate phosphatase (periplasm, n-C14:1) | H2O + Phosphatidylglycerophosphate (ditetradec-7-enoyl, n-C14:1) → Phosphatidylglycerol (ditetradec-7-enoyl, n-C14:1) + Phosphate | periplasm | - | - | -
PLIPA1G141pp: Phospholipase A1 (phosphatidylglycerol, n-C14:1) (periplasm) | H2O + Phosphatidylglycerol (ditetradec-7-enoyl, n-C14:1) → 2-Acyl-sn-glycero-3-phosphoglycerol (n-C14:1) + H+ + Tetradecenoate (n-C14:1) | periplasm | - | - | -
PGPP160pp: Phosphatidylglycerol phosphate phosphatase (periplasm, n-C16:0) | H2O + Phosphatidylglycerophosphate (dihexadecanoyl, n-C16:0) → Phosphatidylglycerol (dihexadecanoyl, n-C16:0) + Phosphate | periplasm | 3.1.3.27 | - | -
PLIPA1G160pp: Phospholipase A1 (phosphatidylglycerol, n-C16:0) (periplasm) | H2O + Phosphatidylglycerol (dihexadecanoyl, n-C16:0) → 2-Acyl-sn-glycero-3-phosphoglycerol (n-C16:0) + H+ + Hexadecanoate (n-C16:0) | periplasm | - | - | -
PGPP161pp: Phosphatidylglycerol phosphate phosphatase (periplasm, n-C16:1) | H2O + Phosphatidylglycerophosphate (dihexadec-9-enoyl, n-C16:1) → Phosphatidylglycerol (dihexadec-9-enoyl, n-C16:1) + Phosphate | periplasm | 3.1.3.27 | - | -
PLIPA1G161pp: Phospholipase A1 (phosphatidylglycerol, n-C16:1) (periplasm) | H2O + Phosphatidylglycerol (dihexadec-9-enoyl, n-C16:1) → 2-Acyl-sn-glycero-3-phosphoglycerol (n-C16:1) + H+ + Hexadecenoate (n-C16:1) | periplasm | - | - | -
PGPP180pp: Phosphatidylglycerol phosphate phosphatase (periplasm, n-C18:0) | H2O + Phosphatidylglycerophosphate (dioctadecanoyl, n-C18:0) → Phosphatidylglycerol (dioctadecanoyl, n-C18:0) + Phosphate | periplasm | 3.1.3.27 | - | -
PGPP181pp: Phosphatidylglycerol phosphate phosphatase (periplasm, n-C18:1) | H2O + Phosphatidylglycerophosphate (dioctadec-11-enoyl, n-C18:1) → Phosphatidylglycerol (dioctadec-11-enoyl, n-C18:1) + Phosphate | periplasm | 3.1.3.27 | - | -
PLIPA1E120pp: Phospholipase A1 (phosphatidylethanolamine, n-C12:0) (periplasm) | H2O + Phosphatidylethanolamine (didodecanoyl, n-C12:0) → 2-Acyl-sn-glycero-3-phosphoethanolamine (n-C12:0) + Dodecanoate (n-C12:0) + H+ | periplasm | - | - | -
PLIPA1E140pp: Phospholipase A1 (phosphatidylethanolamine, n-C14:0) (periplasm) | H2O + Phosphatidylethanolamine (ditetradecanoyl, n-C14:0) → 2-Acyl-sn-glycero-3-phosphoethanolamine (n-C14:0) + H+ + Tetradecanoate (n-C14:0) | periplasm | - | - | -
PLIPA1E141pp: Phospholipase A1 (phosphatidylethanolamine, n-C14:1) (periplasm) | H2O + Phosphatidylethanolamine (ditetradec-7-enoyl, n-C14:1) → 2-Acyl-sn-glycero-3-phosphoethanolamine (n-C14:1) + H+ + Tetradecenoate (n-C14:1) | periplasm | - | - | -
PLIPA1E160pp: Phospholipase A1 (phosphatidylethanolamine, n-C16:0) (periplasm) | H2O + Phosphatidylethanolamine (dihexadecanoyl, n-C16:0) → 2-Acyl-sn-glycero-3-phosphoethanolamine (n-C16:0) + H+ + Hexadecanoate (n-C16:0) | periplasm | 3.1.1.32 | - | -
PLIPA1E161pp: Phospholipase A1 (phosphatidylethanolamine, n-C16:1) (periplasm) | H2O + Phosphatidylethanolamine (dihexadec-9enoyl, n-C16:1) → 2-Acyl-sn-glycero-3-phosphoethanolamine (n-C16:1) + H+ + Hexadecenoate (n-C16:1) | periplasm | - | - | -
PLIPA1E180pp: Phospholipase A1 (phosphatidylethanolamine, n-C18:0) (periplasm) | H2O + Phosphatidylethanolamine (dioctadecanoyl, n-C18:0) → 2-Acyl-sn-glycero-3-phosphoethanolamine (n-C18:0) + H+ + Octadecanoate (n-C18:0) | periplasm | 3.1.1.32 | - | -
PLIPA1E181pp: Phospholipase A1 (phosphatidylethanolamine, n-C18:1) (periplasm) | H2O + Phosphatidylethanolamine (dioctadec-11-enoyl, n-C18:1) → 2-Acyl-sn-glycero-3-phosphoethanolamine (n-C18:1) + H+ + Octadecenoate (n-C18:1) | periplasm | - | - | -
PLIPA2A120pp: Phospholipase A2 (phosphatidate, n-C12:0) (periplasm) | H2O + 1,2-didodecanoyl-sn-glycerol 3-phosphate → 1-dodecanoyl-sn-glycerol 3-phosphate + Dodecanoate (n-C12:0) + H+ | periplasm | 3.1.1.4 | - | -
LPLIPAL1A120pp: Lysophospholipase L1 (2-acylglycerophosphotidate, n-C12:0) (periplasm) | 1-dodecanoyl-sn-glycerol 3-phosphate + H2O → Dodecanoate (n-C12:0) + Glycerol 3-phosphate + H+ | periplasm | 3.1.1.5 | - | -

Genes: k141_14_68, k141_8_51, k141_5_466, k141_16_172, k141_16_102, k141_19_10, k141_5_455, k141_8_61